One subsystem of Path2Models BMID000000141939, a genome-scale metabolic model of Actinosynnema mirum (strain ATCC 29888 / DSM 43827 / NBRC 14064 / IMRU 3971): 12 reactions and 18 genes.
The model assigns no subsystems; reactions are grouped by the KEGG pathway of their KEGG reaction, so a group may be only a fragment of its pathway. Arrows are two-way because the pipeline did not curate directions.

reaction | equation | compartment | EC | gene rule | PMID
dienelactone hydrolase | H2O + 3-Chloro-2-methyldienelactone ⇌ H(+) + 3-chloro-2-methyl-maleylacetate | intracellular | 3.1.1.45 | Amir_0147 | -
dienelactone hydrolase | H2O + 2-chloro-5-methyl-dienelactone ⇌ H(+) + 2-chloro-5-methyl-maleylacetate | intracellular | 3.1.1.-, 3.1.1.45 | Amir_0147 | -
4-Hydroxybenzaldehyde:NADP+ oxidoreductase | H2O + NADP(+) + 4-hydroxybenzaldehyde ⇌ 2 H(+) + 4-hydroxybenzoate + NADPH | intracellular | 1.2.1.-, 1.2.1.64, 1.2.1.7 | Amir_2506 | -
4-hydroxybenzaldehyde:NAD+ oxidoreductase | H2O + 4-hydroxybenzaldehyde + NAD(+) ⇌ 2 H(+) + NADH(2-) + 4-hydroxybenzoate | intracellular | 1.17.1.4, 1.2.1.28, 1.2.1.64, 1.2.1.67 | Amir_2506 | -
3-hydroxybenzaldehyde:NAD+ oxidoreductase | H2O + 3-hydroxybenzaldehyde + NAD(+) ⇌ H(+) + H(+) + NADH(2-) + 3-hydroxybenzoate | intracellular | 1.2.1.28, 1.2.1.64 | Amir_2506 | -
3-hydroxybenzaldehyde:NADP+ oxidoreductase | H2O + 3-hydroxybenzaldehyde + NADP(+) ⇌ 2 H(+) + NADPH + 3-hydroxybenzoate | intracellular | 1.2.1.7 | Amir_2506 | -
toluene,NADH:oxygen oxidoreductase (1,2-hydroxylating) | H(+) + NADH(2-) + dioxygen + toluene ⇌ toluene-cis-1,2-dihydrodiol + NAD(+) | intracellular | 1.14.12.11 | Amir_5152 | -
Benzaldehyde:NAD+ oxidoreductase | H2O + benzaldehyde + NAD(+) ⇌ 2 H(+) + NADH(2-) + benzoate | intracellular | 1.17.1.4, 1.2.1.21, 1.2.1.24, 1.2.1.28, 1.2.1.29, 1.2.1.3, 1.2.1.36, 1.2.1.39, 1.2.1.5, 1.2.1.64, 1.5.1.12 | Amir_2506 | -
benzaldehyde:NADP+ oxidoreductase | H2O + benzaldehyde + NADP(+) ⇌ 2 H(+) + benzoate + NADPH | intracellular | 1.2.1.28, 1.2.1.5, 1.2.1.7 | Amir_2506 | -
Aromatic alcohol:NAD+ oxidoreductase | H(+) + NADH(2-) + benzaldehyde ⇌ benzyl alcohol + NAD(+) | intracellular | 1.1.1.1, 1.1.1.245, 1.1.1.90 | Amir_6807 | -
R05599 | H2O + (E)-2-benzylidenesuccinyl-CoA(5-) ⇌ 2-carboxymethyl-3-hydroxyphenylpropionyl-CoA | intracellular | 4.2.1.- | MetaCyc_GH7R_806_MONOMER or MetaCyc_GH7R_1258_MONOMER or MetaCyc_GH7R_1797_MONOMER or MetaCyc_GH7R_1806_MONOMER or MetaCyc_GH7R_3212_MONOMER or MetaCyc_GH7R_5187_MONOMER or MetaCyc_GH7R_5347_MONOMER or MetaCyc_GH7R_5369_MONOMER or MetaCyc_GH7R_5378_MONOMER or MetaCyc_GH7R_6130_MONOMER or MetaCyc_GH7R_6192_MONOMER or MetaCyc_GH7R_6292_MONOMER or MetaCyc_GH7R_6734_MONOMER | -
R09226 | H2O + 4-methyl-3-oxoadipate-enol-lactone ⇌ H(+) + 4-methyl-3-oxoadipate | intracellular | 3.1.1.-, 3.1.1.24 | MetaCyc_GH7R_5138_MONOMER | -

Subsystem: Toluene degradation